One subsystem of Skeletal Muscle ['T1(81405)'] (ACabbia/tissueModels-distance), a genome-scale metabolic model of an organism or community that the file does not name: 6 reactions and 7 genes.
The model file names no subsystems; reactions are grouped by the subsystem or pathway that their identifiers have in BiGG, VMH, KEGG or MetaCyc, so a group may be only a fragment of its pathway.

- 4,4-dimethyl-5alpha-cholesta-8,14,24-trien-3beta-ol + H+ + NADPH(4-) → 14-demethyllanosterol + NADP(3-) in the endoplasmic reticulum. C-14 sterol reductase, encoded by HGNC:11863.
- (S)-2,3-epoxysqualene → lanosterol in the endoplasmic reticulum. lanosterol synthase (EC 5.4.99.7), encoded by HGNC:6708.
- ATP(4-) + (R)-mevalonate → (R)-5-phosphonatomevalonate(3-) + ADP(3-) + H+ in the peroxisome. mevalonate kinase (atp) (EC 2.7.1.36), encoded by HGNC:7530.
- (R)-5-phosphonatomevalonate(3-) + ATP(4-) → (R)-5-diphosphomevalonic acid + ADP(3-) in the peroxisome. phosphomevalonate kinase (EC 2.7.4.2), encoded by HGNC:9141.
- (R)-5-diphosphomevalonic acid + ATP(4-) → ADP(3-) + CO2 + isopentenyl diphosphate(3-) + phosphate in the peroxisome. diphosphomevalonate decarboxylase (EC 4.1.1.33), encoded by HGNC:7529.
- isopentenyl diphosphate(3-) ⇌ prenyl diphosphate(3-) in the peroxisome. isopentenyl-diphosphate D-isomerase (EC 5.3.3.2), encoded by HGNC:23487 or HGNC:5387.

Subsystem: Steroid biosynthesis